A KEGG organism pathway
Organism: Dolichospermum heterosporum (Prokaryotes > Bacteria > Cyanobacteriota > Dolichospermum)
Projected from a reference pathway through KEGG orthologs, so not all of it need apply to this organism.
Only part of this genome's gene assignments is listed here.

[Reaction sequence 1 (genes listed for only part of it)]
Step 1: L-Glutamate => N-Acetyl-L-glutamate. Acetyl-CoA + L-Glutamate <=> CoA + N-Acetyl-L-glutamate (R00259, EC 2.3.1.1). Catalysed by glutamate N-acetyltransferase / amino-acid N-acetyltransferase: argJ (NG743_00400).
Step 2: N-Acetyl-L-glutamate => N-Acetyl-L-glutamate 5-phosphate. ATP + N-Acetyl-L-glutamate <=> ADP + N-Acetyl-L-glutamate 5-phosphate (R02649, EC 2.7.2.8). Catalysed by acetylglutamate kinase: argB (NG743_09690).
Step 3: N-Acetyl-L-glutamate 5-phosphate => N-Acetyl-L-glutamate 5-semialdehyde. N-Acetyl-L-glutamate 5-semialdehyde + Orthophosphate + NADP+ <=> N-Acetyl-L-glutamate 5-phosphate + NADPH + H+ (R03443, EC 1.2.1.38). Catalysed by N-acetyl-gamma-glutamyl-phosphate reductase: argC (NG743_02020).
Step 4: N-Acetyl-L-glutamate 5-semialdehyde => N-Acetylornithine. Reaction R02283.
Step 5: N-Acetylornithine => L-Ornithine. N-Acetylornithine + L-Glutamate <=> L-Ornithine + N-Acetyl-L-glutamate (R02282, EC 2.3.1.35). Catalysed by glutamate N-acetyltransferase / amino-acid N-acetyltransferase: argJ.

[Reaction sequence 2]
Step 1: 3-Methyl-2-oxobutanoic acid + Acetyl-CoA => alpha-Isopropylmalate. alpha-Isopropylmalate + CoA <=> Acetyl-CoA + 3-Methyl-2-oxobutanoic acid + H2O (R01213, EC 2.3.3.13). Catalysed by 2-isopropylmalate synthase: cimA (NG743_14210), NG743_19005.
Step 2: alpha-Isopropylmalate => (2R,3S)-3-Isopropylmalate. alpha-Isopropylmalate <=> 2-Isopropylmaleate + H2O (R03968, EC 4.2.1.33). Catalysed by 3-isopropylmalate/(R)-2-methylmalate dehydratase large subunit: leuC (NG743_10125); 3-isopropylmalate/(R)-2-methylmalate dehydratase small subunit: leuD (NG743_10120). Then: (2R,3S)-3-Isopropylmalate <=> 2-Isopropylmaleate + H2O (R04001, EC 4.2.1.33). Catalysed by 3-isopropylmalate/(R)-2-methylmalate dehydratase large subunit: leuC; 3-isopropylmalate/(R)-2-methylmalate dehydratase small subunit: leuD.
Step 3: (2R,3S)-3-Isopropylmalate => 4-Methyl-2-oxopentanoate. (2R,3S)-3-Isopropylmalate + NAD+ <=> (2S)-2-Isopropyl-3-oxosuccinate + NADH + H+ (R04426, EC 1.1.1.85). Catalysed by 3-isopropylmalate dehydrogenase: leuB (NG743_20680). Then: 4-Methyl-2-oxopentanoate + CO2 <=> (2S)-2-Isopropyl-3-oxosuccinate (R01652). Non-enzymatic.

[Reaction sequence 3 (genes listed for only part of it)]
Step 1: Oxaloacetate + Acetyl-CoA => Citrate. Reaction R00351.
Step 2: Citrate => Isocitrate. Citrate <=> cis-Aconitate + H2O (R01325, EC 4.2.1.3). Catalysed by aconitate hydratase 2 / 2-methylisocitrate dehydratase: acnB (NG743_09655). Then: Isocitrate <=> cis-Aconitate + H2O (R01900, EC 4.2.1.3). Catalysed by aconitate hydratase 2 / 2-methylisocitrate dehydratase: acnB. Alternatively: Citrate <=> Isocitrate (R01324, EC 4.2.1.3). Catalysed by aconitate hydratase 2 / 2-methylisocitrate dehydratase: acnB.
Step 3: Isocitrate => 2-Oxoglutarate. Reaction R01899 then R00268 or R00267 or R00709.

[Reaction sequence 4]
Step 1: Pyruvate + Thiamin diphosphate => 2-(alpha-Hydroxyethyl)thiamine diphosphate. Pyruvate + Thiamin diphosphate <=> 2-(alpha-Hydroxyethyl)thiamine diphosphate + CO2 (R00014, EC 1.2.4.1, 2.2.1.6). Catalysed by pyruvate dehydrogenase E1 component subunit alpha: pdhA (NG743_04630); pyruvate dehydrogenase E1 component subunit beta: NG743_06185; acetolactate synthase I/II/III large subunit: NG743_15440, ilvB (NG743_20755); acetolactate synthase I/III small subunit: ilvN (NG743_14120).
Step 2: 2-(alpha-Hydroxyethyl)thiamine diphosphate + Enzyme N6-(lipoyl)lysine <=> [Dihydrolipoyllysine-residue acetyltransferase] S-acetyldihydrolipoyllysine + Thiamin diphosphate (R03270, EC 1.2.4.1). Catalysed by pyruvate dehydrogenase E1 component subunit alpha: pdhA; pyruvate dehydrogenase E1 component subunit beta: NG743_06185.
Step 3: [Dihydrolipoyllysine-residue acetyltransferase] S-acetyldihydrolipoyllysine => Acetyl-CoA + Enzyme N6-(dihydrolipoyl)lysine. Acetyl-CoA + Enzyme N6-(dihydrolipoyl)lysine <=> CoA + [Dihydrolipoyllysine-residue acetyltransferase] S-acetyldihydrolipoyllysine (R02569, EC 2.3.1.12). Catalysed by pyruvate dehydrogenase E2 component (dihydrolipoyllysine-residue acetyltransferase): NG743_16215.
  Alternative to steps 1-3: Pyruvate => Acetyl-CoA. Pyruvate + CoA + NAD+ <=> Acetyl-CoA + CO2 + NADH + H+ (R00209, EC 1.2.1.104). Catalysed by pyruvate dehydrogenase E1 component subunit alpha: pdhA; pyruvate dehydrogenase E1 component subunit beta: NG743_06185; dihydrolipoyl dehydrogenase: lpdA (NG743_00810); pyruvate dehydrogenase E2 component (dihydrolipoyllysine-residue acetyltransferase): NG743_16215. Alternatively: 2 Reduced ferredoxin + Acetyl-CoA + CO2 + 2 H+ <=> 2 Oxidized ferredoxin + Pyruvate + CoA (R01196, EC 1.2.7.1). Catalysed by pyruvate-ferredoxin/flavodoxin oxidoreductase: nifJ (NG743_01200), nifJ (NG743_15555). Alternatively: Pyruvate + CoA + Oxidized flavodoxin <=> Acetyl-CoA + CO2 + Reduced flavodoxin (R10866, EC 1.2.8.1). Catalysed by pyruvate-ferredoxin/flavodoxin oxidoreductase: nifJ.
Step 4: Enzyme N6-(dihydrolipoyl)lysine => Enzyme N6-(lipoyl)lysine. Enzyme N6-(dihydrolipoyl)lysine + NAD+ <=> Enzyme N6-(lipoyl)lysine + NADH + H+ (R07618, EC 1.8.1.4). Catalysed by dihydrolipoyl dehydrogenase: lpdA.

[Reaction sequence 5 (genes listed for only part of it)]
Step 1: Pyruvate => (S)-2-Acetolactate. (S)-2-Acetolactate + CO2 <=> 2 Pyruvate (R00226, EC 2.2.1.6). Catalysed by acetolactate synthase I/II/III large subunit: NG743_15440, ilvB; acetolactate synthase I/III small subunit: ilvN.
Step 2: (S)-2-Acetolactate <=> 3-Hydroxy-3-methyl-2-oxobutanoic acid (R05071, EC 1.1.1.86). Catalysed by ketol-acid reductoisomerase: ilvC (NG743_14375).
Step 3: 3-Hydroxy-3-methyl-2-oxobutanoic acid => (R)-2,3-Dihydroxy-3-methylbutanoate. (R)-2,3-Dihydroxy-3-methylbutanoate + NADP+ <=> 3-Hydroxy-3-methyl-2-oxobutanoic acid + NADPH + H+ (R04440, EC 1.1.1.86). Catalysed by ketol-acid reductoisomerase: ilvC.
  Alternative to steps 2-3: (S)-2-Acetolactate => (R)-2,3-Dihydroxy-3-methylbutanoate. (R)-2,3-Dihydroxy-3-methylbutanoate + NADP+ <=> (S)-2-Acetolactate + NADPH + H+ (R04439, EC 1.1.1.86). Catalysed by ketol-acid reductoisomerase: ilvC.
Step 4: (R)-2,3-Dihydroxy-3-methylbutanoate => 3-Methyl-2-oxobutanoic acid. (R)-2,3-Dihydroxy-3-methylbutanoate <=> 3-Methyl-2-oxobutanoic acid + H2O (R04441, EC 4.2.1.9). Catalysed by dihydroxy-acid dehydratase: ilvD (NG743_24465).
Step 5: 3-Methyl-2-oxobutanoic acid <=> L-Valine. Reaction R01214.
Step 6: New starting compound: 2-Oxobutanoate => (S)-2-Aceto-2-hydroxybutanoate. Pyruvate + 2-Oxobutanoate <=> (S)-2-Aceto-2-hydroxybutanoate + CO2 (R08648, EC 2.2.1.6). Catalysed by acetolactate synthase I/II/III large subunit: NG743_15440, ilvB; acetolactate synthase I/III small subunit: ilvN.
Step 7: (S)-2-Aceto-2-hydroxybutanoate <=> (R)-3-Hydroxy-3-methyl-2-oxopentanoate (R05069, EC 1.1.1.86). Catalysed by ketol-acid reductoisomerase: ilvC.
Step 8: (R)-3-Hydroxy-3-methyl-2-oxopentanoate => (R)-2,3-Dihydroxy-3-methylpentanoate. (R)-2,3-Dihydroxy-3-methylpentanoate + NADP+ <=> (R)-3-Hydroxy-3-methyl-2-oxopentanoate + NADPH + H+ (R05068, EC 1.1.1.86). Catalysed by ketol-acid reductoisomerase: ilvC.
Step 9: (R)-2,3-Dihydroxy-3-methylpentanoate => (S)-3-Methyl-2-oxopentanoic acid. (R)-2,3-Dihydroxy-3-methylpentanoate <=> (S)-3-Methyl-2-oxopentanoic acid + H2O (R05070, EC 4.2.1.9). Catalysed by dihydroxy-acid dehydratase: ilvD.
Step 10: (S)-3-Methyl-2-oxopentanoic acid <=> L-Isoleucine. Reaction R02199.

[Reaction sequence 6 (genes listed for only part of it)]
Step 1: Pyruvate => (R)-2-Methylmalate. Reaction R07399.
Step 2: (R)-2-Methylmalate => 2-Methylmaleate. (R)-2-Methylmalate <=> 2-Methylmaleate + H2O (R03896, EC 4.2.1.35). Catalysed by 3-isopropylmalate/(R)-2-methylmalate dehydratase large subunit: leuC; 3-isopropylmalate/(R)-2-methylmalate dehydratase small subunit: leuD.
Step 3: 2-Methylmaleate => D-erythro-3-Methylmalate. 2-Methylmaleate + H2O <=> D-erythro-3-Methylmalate (R03898, EC 4.2.1.35). Catalysed by 3-isopropylmalate/(R)-2-methylmalate dehydratase large subunit: leuC; 3-isopropylmalate/(R)-2-methylmalate dehydratase small subunit: leuD.
Step 4: D-erythro-3-Methylmalate => 2-Oxobutanoate. 2-Oxobutanoate + CO2 + NADH + H+ <=> D-erythro-3-Methylmalate + NAD+ (R00994, EC 1.1.1.85). Catalysed by 3-isopropylmalate dehydrogenase: leuB.

[Further reactions]
  Links 2-Oxoglutarate + L-Phenylalanine and L-Glutamate + Phenylpyruvate. L-Phenylalanine + 2-Oxoglutarate <=> Phenylpyruvate + L-Glutamate (R00694, EC 2.6.1.1). Catalysed by aspartate aminotransferase: NG743_26380.
  Links 2-Oxoglutarate + L-Tyrosine and L-Glutamate + 3-(4-Hydroxyphenyl)pyruvate. L-Tyrosine + 2-Oxoglutarate <=> 3-(4-Hydroxyphenyl)pyruvate + L-Glutamate (R00734, EC 2.6.1.1). Catalysed by aspartate aminotransferase: NG743_26380.
  2-Oxoglutarate => Succinyl-CoA. 2-Oxoglutarate + CoA + NAD+ <=> Succinyl-CoA + CO2 + NADH + H+ (R08549, EC 1.2.1.105). Catalysed by dihydrolipoyl dehydrogenase: lpdA.
  2-Oxoadipate => Glutaryl-CoA. 2-Oxoadipate + CoA + NAD+ <=> Glutaryl-CoA + CO2 + NADH + H+ (R01933, EC 1.2.1.-). Catalysed by dihydrolipoyl dehydrogenase: lpdA.
  3-Methyl-2-oxobutanoic acid => 2-Methylpropanoyl-CoA. 3-Methyl-2-oxobutanoic acid + CoA + NAD+ <=> 2-Methylpropanoyl-CoA + CO2 + NADH + H+ (R01210, EC 1.2.1.25). Catalysed by dihydrolipoyl dehydrogenase: lpdA.
  (S)-3-Methyl-2-oxopentanoic acid => (S)-2-Methylbutanoyl-CoA. (S)-3-Methyl-2-oxopentanoic acid + CoA + NAD+ <=> (S)-2-Methylbutanoyl-CoA + CO2 + NADH + H+ (R03171, EC 1.2.1.25). Catalysed by dihydrolipoyl dehydrogenase: lpdA.
  Oxaloacetate <=> L-Aspartate. L-Aspartate + 2-Oxoglutarate <=> Oxaloacetate + L-Glutamate (R00355, EC 2.6.1.1). Catalysed by aspartate aminotransferase: NG743_26380.
  alpha-Isopropylmalate => (2R,3S)-3-Isopropylmalate. (2R,3S)-3-Isopropylmalate <=> alpha-Isopropylmalate (R10170, EC 4.2.1.33). Catalysed by 3-isopropylmalate/(R)-2-methylmalate dehydratase large subunit: leuC; 3-isopropylmalate/(R)-2-methylmalate dehydratase small subunit: leuD.
  (2R,3S)-3-Isopropylmalate => 4-Methyl-2-oxopentanoate. (2R,3S)-3-Isopropylmalate + NAD+ <=> 4-Methyl-2-oxopentanoate + CO2 + NADH + H+ (R10052, EC 1.1.1.85). Catalysed by 3-isopropylmalate dehydrogenase: leuB.
  4-Methyl-2-oxopentanoate => 3-Methylbutanoyl-CoA. 4-Methyl-2-oxopentanoate + CoA + NAD+ <=> 3-Methylbutanoyl-CoA + CO2 + NADH + H+ (R01651, EC 1.2.1.25). Catalysed by dihydrolipoyl dehydrogenase: lpdA.
  2-(2'-Methylthio)ethylmalic acid <=> 3-(2'-Methylthio)ethylmalic acid (R08620, EC 4.2.1.170). Catalysed by 3-isopropylmalate/(R)-2-methylmalate dehydratase large subunit: leuC.
  2-(3'-Methylthio)propylmalic acid <=> 3-(3'-Methylthio)propylmalic acid (R08624, EC 4.2.1.170). Catalysed by 3-isopropylmalate/(R)-2-methylmalate dehydratase large subunit: leuC.
  2-(4'-Methylthio)butylmalic acid <=> 3-(4'-Methylthio)butylmalic acid (R08628, EC 4.2.1.170). Catalysed by 3-isopropylmalate/(R)-2-methylmalate dehydratase large subunit: leuC.
  2-(5'-Methylthio)pentylmalic acid <=> 3-(5'-Methylthio)pentylmalic acid (R08634, EC 4.2.1.170). Catalysed by 3-isopropylmalate/(R)-2-methylmalate dehydratase large subunit: leuC.
  2-(6'-Methylthio)hexylmalic acid <=> 3-(6'-Methylthio)hexylmalic acid (R08641, EC 4.2.1.170). Catalysed by 3-isopropylmalate/(R)-2-methylmalate dehydratase large subunit: leuC.
  2-(7'-Methylthio)heptylmalic acid <=> 3-(7'-Methylthio)heptylmalic acid (R08645, EC 4.2.1.170). Catalysed by 3-isopropylmalate/(R)-2-methylmalate dehydratase large subunit: leuC.

Name of this pathway: 2-Oxocarboxylic acid metabolism - Dolichospermum heterosporum
KEGG pathway dht01210
Class: Pathway map

[Modules complete in this genome]
  Ornithine biosynthesis, glutamate => ornithine (M00028)
  Citrate cycle, first carbon oxidation, oxaloacetate => 2-oxoglutarate (M00010)
  Leucine biosynthesis, 2-oxoisovalerate => 2-oxoisocaproate (M00432)
  Pyruvate oxidation, pyruvate => acetyl-CoA (M00307)
